One subsystem of 279808.8 (emmamglass/PATHGENN), a genome-scale metabolic model of Staphylococcus haemolyticus JCSC1435: 4 reactions and 13 genes.
The model file names no subsystems; reactions are grouped by the subsystem or pathway that their identifiers have in BiGG, VMH, KEGG or MetaCyc, so a group may be only a fragment of its pathway.
The model names genes by KEGG entries, such as sha:SH1712. These are probably homologs, not this organism's own genes.

1. ATP:carbamate phosphotransferase, EC 2.7.2.2
   Carbamate + ATP <-> ADP + Carbamoylphosphate  (cytosol)
   Genes: sha:SH1712 or sha:SH0383 or haxi:HAALTHF_04080n or sha:SH1711 or sha:SH0259

2. reduced ferredoxin:dinitrogen oxidoreductase (ATP-hydrolysing), EC 1.18.6.1
   N2 + 16 H2O + 16 ATP + 8 Reducedferredoxin <-> H2 + 16 ADP + 16 Phosphate + 2 NH3 + 6 H+ + 8 Oxidizedferredoxin  (cytosol)
   Genes: mfs:MFS40622_1279

3. ethylnitronate:oxygen 2-oxidoreductase (nitrite-forming), EC 1.13.12.16
   Ethylnitronate + O2 + H+ + FMNH2 <-> H2O + FMN + Acetaldehyde + Nitrite  (cytosol)
   Genes: amic:Ami3637_09295 or saum:BN843_570 or sha:SH2032

4. ammonium-hydroxide:NADP+ oxidoreductase, EC 1.7.1.4
   3 NADH + 4 H+ + Nitrite -> NH4OH + H2O + 3 NAD  (cytosol)
   Genes: sha:SH0651 or tma:TM0754 or sha:SH0652 or thig:FE785_06125

Subsystem: Nitrogen metabolism